One subsystem of AGORA2 Staphylococcus aureus subsp aureus IS 3, a genome-scale metabolic model of Staphylococcus aureus subsp aureus IS 3, version 2.01: 17 reactions and 16 genes.

1. ATP phosphoribosyltransferase, EC 2.4.2.17
   ATP + 5-Phospho-alpha-D-ribose 1-diphosphate => Diphosphate + 1-(5-Phosphoribosyl)-ATP  (cytosol)
   Genes: 904775.3.2327_2.peg
   MetaNetX MNXR68424

2. phosphoribosyl-ATP pyrophosphatase, EC 3.6.1.31
   H2O + 1-(5-Phosphoribosyl)-ATP => H+ + Diphosphate + 1-(5-Phosphoribosyl)-AMP  (cytosol)
   Genes: 904775.3.2335_5_4.peg
   MetaNetX MNXR4426

3. phosphoribosyl-AMP cyclohydrolase, EC 3.5.4.19
   H2O + 1-(5-Phosphoribosyl)-AMP => 1-(5-Phosphoribosyl)-5-[(5-phosphoribosylamino)methylideneamino]imidazole-4-carboxamide  (cytosol)
   Genes: 904775.3.2335_5_4.peg
   MetaNetX MNXR4424

4. 1-(5-phosphoribosyl)-5-[(5-phosphoribosylamino)methylideneamino)imidazole-4-carboxamide isomerase, EC 5.3.1.16
   1-(5-Phosphoribosyl)-5-[(5-phosphoribosylamino)methylideneamino]imidazole-4-carboxamide <=> 5-[(5-phospho-1-deoxyribulos-1-ylamino)methylideneamino]-1-(5-phosphoribosyl)imidazole-4-carboxamide  (cytosol)
   Genes: 904775.3.2333_6.peg
   MetaNetX MNXR4439

5. Imidazole-glycerol-3-phosphate synthase, EC 2.4.2.-
   L-glutamine + 5-[(5-phospho-1-deoxyribulos-1-ylamino)methylideneamino]-1-(5-phosphoribosyl)imidazole-4-carboxamide => 5-Amino-1-(5-Phospho-D-ribosyl)imidazole-4-carboxamide + D-erythro-1-(Imidazol-4-yl)glycerol 3-phosphate + L-glutamate + H+  (cytosol)
   Genes: 904775.3.2332_7.peg
   MetaNetX MNXR31741

6. imidazoleglycerol-phosphate dehydratase, EC 4.2.1.19
   D-erythro-1-(Imidazol-4-yl)glycerol 3-phosphate => H2O + 3-(Imidazol-4-yl)-2-oxopropyl phosphate  (cytosol)
   Genes: 904775.3.2331_8.peg
   MetaNetX MNXR3090

7. Histidinol-phosphate aminotransferase (EC 2.6.1.9)
   2-Oxoglutarate + L-Histidinol phosphate <=> L-glutamate + 3-(Imidazol-4-yl)-2-oxopropyl phosphate  (cytosol)
   Genes: IS3_RS16100 and IS3_RS12890
   MetaNetX MNXR31722

8. histidinol-phosphatase, EC 3.1.3.15
   H2O + L-Histidinol phosphate => L-Histidinol + phosphate  (cytosol)
   MetaNetX MNXR2969

9. histidinol dehydrogenase, EC 1.1.1.23
   H2O + L-Histidinol + 2 NAD+ => 3 H+ + L-histidine + 2 NADH  (cytosol)
   Genes: 904775.3.2329_15.peg
   MetaNetX MNXR2968

10. Histidase, EC 4.3.1.3
   L-histidine => Ammonium + Urocanate  (cytosol)
   Genes: IS3_RS15885
   MetaNetX MNXR83116

11. Urocanase, EC 4.2.1.49
   H2O + Urocanate => 4-Imidazolone-5-propanoate  (cytosol)
   Genes: IS3_RS07675
   KEGG R02914; MetaNetX MNXR105150

12. Imidazolonepropionase, EC 3.5.2.7
   4-Imidazolone-5-propanoate + H2O => N-Formimidoyl-L-glutamate + H+  (cytosol)
   Genes: IS3_RS07670
   Rhea 23663; KEGG R02288; MetaNetX MNXR100896

13. formimidoylglutamase, EC 3.5.3.8
   N-Formimidoyl-L-glutamate + H2O + H+ => Formamide + L-glutamate  (cytosol)
   Genes: IS3_RS07690
   MetaNetX MNXR33152

14. L-histidinol:NAD+ oxidoreductase
   L-Histidinol + NAD+ <=> H+ + L-Histidinal + NADH  (cytosol)
   Genes: IS3_RS16095
   MetaNetX MNXR58251

15. L-histidinal:NAD+ oxidoreductase
   H2O + L-Histidinal + NAD+ => 2 H+ + L-histidine + NADH  (cytosol)
   Genes: IS3_RS16095
   MetaNetX MNXR59227

16. Imidazole Acetaldeyde Dehydrogenase, EC 1.2.1.3
   H2O + imidazole-4-acetaldehyde + NAD+ => 2 H+ + imidazol-4-ylacetate + NADH  (cytosol)
   Genes: IS3_RS09260 or IS3_RS16570
   Rhea 31062; KEGG R04065; MetaNetX MNXR95745

17. iad[c] amidohydrolase, EC 3.5.1.4
   H2O + Indole-3-acetamide => indole-3-acetate + Ammonium  (cytosol)
   Genes: IS3_RS11830
   MetaNetX MNXR81679

Subsystem: Histidine metabolism